SRR9205536.asm1 (Gibbons-Lab/2021_microbiome_course_data): Purine metabolism (De novo)
Organism: an organism or community that the file does not name
3 reactions and 4 genes.
The model file names no subsystems; reactions are grouped by the subsystem or pathway that their identifiers have in BiGG, VMH, KEGG or MetaCyc, so a group may be only a fragment of its pathway.

1. Phosphoribosylamine---glycine ligase (PPRGL), EC 6.3.4.13
   ATP + Glycine + 5-Phospho-beta-D-ribosylamine <=> ADP + N1-(5-Phospho-D-ribosyl)glycinamide + H+ + Phosphate  (cytosol)
   Genes: k141_5_14

2. Phosphoribosylformylglycinamidine cyclo-ligase (PRFGCL), EC 6.3.3.1
   ATP + 2-(Formamido)-N1-(5-phospho-D-ribosyl)acetamidine => ADP + 5-amino-1-(5-phospho-D-ribosyl)imidazole + Phosphate + H+  (cytosol)
   Genes: k141_5_17

3. Phosphoribosylaminoimidazole carboxylase  ATP dependent (AIRC1)
   5-amino-1-(5-phospho-D-ribosyl)imidazole + ATP + CO2 + H2O => 5-amino-1-(5-phospho-D-ribosyl)imidazole-4-carboxylate + ADP + 2 H+ + Phosphate  (cytosol)
   Genes: k141_5_21 and k141_5_22

Genes: k141_5_21, k141_5_22, k141_5_14, k141_5_17